Biosynthesis of cofactors - Nocardia sputorum (part 1 of 2)
KEGG pathway nspu01240
Organism: Nocardia sputorum (Prokaryotes > Bacteria > Actinomycetota > Nocardia)
Projected from a reference pathway through KEGG orthologs, so not all of it need apply to this organism.
Class: Pathway map

[Cobalamin biosynthesis, cobyrinate a,c-diamide => cobalamin (module M00122, complete in this genome)]
1. Cob(II)yrinate a,c diamide => Adenosyl cobyrinate a,c diamide. 2 ATP + 2 Cob(II)yrinate a,c diamide + [Reduced NADPH---hemoprotein reductase] <=> 2 Triphosphate + 2 Adenosyl cobyrinate a,c diamide + [Oxidized NADPH---hemoprotein reductase] (R12184, EC 2.5.1.17). Catalysed by cob(I)alamin adenosyltransferase: IFM12276_51730; cob(I)alamin adenosyltransferase: cobO (IFM12276_16020).
2. Adenosyl cobyrinate a,c diamide => Adenosyl cobyrinate hexaamide. Adenosyl cobyrinate a,c diamide + 4 L-Glutamine + 4 ATP + 4 H2O <=> Adenosyl cobyrinate hexaamide + 4 L-Glutamate + 4 Orthophosphate + 4 ADP (R05225, EC 6.3.5.10). Catalysed by adenosylcobyric acid synthase: cobQ (IFM12276_15930).
3. Adenosyl cobyrinate hexaamide => Adenosyl cobinamide. ATP + Adenosyl cobyrinate hexaamide + (R)-1-Aminopropan-2-ol <=> ADP + Orthophosphate + Adenosyl cobinamide (R07302, EC 6.3.1.10). Catalysed by adenosylcobinamide-phosphate synthase: cobD (IFM12276_46070).
4. Adenosyl cobinamide => Adenosyl cobinamide phosphate. Adenosyl cobinamide + ATP <=> Adenosyl cobinamide phosphate + ADP (R05221, EC 2.7.1.156). Catalysed by adenosylcobinamide kinase / adenosylcobinamide-phosphate guanylyltransferase: IFM12276_45200. Alternatively: Adenosyl cobinamide + GTP <=> Adenosyl cobinamide phosphate + GDP (R06558, EC 2.7.1.156). Catalysed by adenosylcobinamide kinase / adenosylcobinamide-phosphate guanylyltransferase: IFM12276_45200.
* Alternative to steps 3-4: Adenosyl cobyrinate hexaamide => Adenosyl cobinamide phosphate. Adenosyl cobyrinate hexaamide + D-1-Aminopropan-2-ol O-phosphate + ATP <=> Adenosyl cobinamide phosphate + ADP + Orthophosphate (R06529, EC 6.3.1.10). Catalysed by adenosylcobinamide-phosphate synthase: cobD.
5. Adenosyl cobinamide phosphate => Adenosine-GDP-cobinamide. Adenosyl cobinamide phosphate + GTP <=> Adenosine-GDP-cobinamide + Diphosphate (R05222, EC 2.7.7.62). Catalysed by adenosylcobinamide kinase / adenosylcobinamide-phosphate guanylyltransferase: IFM12276_45200.
6. New starting compound: Dimethylbenzimidazole => N1-(5-Phospho-alpha-D-ribosyl)-5,6-dimethylbenzimidazole. Nicotinate D-ribonucleotide + Dimethylbenzimidazole <=> Nicotinate + N1-(5-Phospho-alpha-D-ribosyl)-5,6-dimethylbenzimidazole + H+ (R04148, EC 2.4.2.21). Catalysed by nicotinate-nucleotide--dimethylbenzimidazole phosphoribosyltransferase: cobT (IFM12276_45210).
7. N1-(5-Phospho-alpha-D-ribosyl)-5,6-dimethylbenzimidazole => alpha-Ribazole. N1-(5-Phospho-alpha-D-ribosyl)-5,6-dimethylbenzimidazole + H2O <=> alpha-Ribazole + Orthophosphate (R04594, EC 3.1.3.73). Catalysed by ribonuclease H / adenosylcobalamin/alpha-ribazole phosphatase: IFM12276_45990.
8. Adenosine-GDP-cobinamide + alpha-Ribazole => Cobamide coenzyme. Cobamide coenzyme + GMP <=> Adenosine-GDP-cobinamide + alpha-Ribazole (R05223, EC 2.7.8.26). Catalysed by adenosylcobinamide-GDP ribazoletransferase: IFM12276_45220.

[Heme biosynthesis, bacteria, glutamyl-tRNA => coproporphyrin III => heme (module M00926, complete in this genome)]
1. L-Glutamyl-tRNA(Glu) => (S)-4-Amino-5-oxopentanoate. L-Glutamyl-tRNA(Glu) + NADPH + H+ <=> (S)-4-Amino-5-oxopentanoate + tRNA(Glu) + NADP+ (R04109, EC 1.2.1.70). Catalysed by glutamyl-tRNA reductase: hemA (IFM12276_57460).
2. (S)-4-Amino-5-oxopentanoate => 5-Aminolevulinate. 5-Aminolevulinate <=> (S)-4-Amino-5-oxopentanoate (R02272, EC 5.4.3.8). Catalysed by glutamate-1-semialdehyde 2,1-aminomutase: hemL (IFM12276_57300), IFM12276_65210.
3. 5-Aminolevulinate => Porphobilinogen. 2 5-Aminolevulinate <=> Porphobilinogen + 2 H2O (R00036, EC 4.2.1.24). Catalysed by porphobilinogen synthase: hemB (IFM12276_57380).
4. Porphobilinogen => Hydroxymethylbilane. 4 Porphobilinogen + H2O <=> Hydroxymethylbilane + 4 Ammonia (R00084, EC 2.5.1.61). Catalysed by hydroxymethylbilane synthase: hemC (IFM12276_57450).
5. Hydroxymethylbilane => Uroporphyrinogen III. Hydroxymethylbilane <=> Uroporphyrinogen III + H2O (R03165, EC 4.2.1.75). Catalysed by uroporphyrinogen-III synthase: IFM12276_10140; uroporphyrinogen III methyltransferase / synthase: IFM12276_57440.
6. Uroporphyrinogen III => Coproporphyrinogen III. Uroporphyrinogen III <=> Coproporphyrinogen III + 4 CO2 (R03197, EC 4.1.1.37). Catalysed by uroporphyrinogen decarboxylase: hemE (IFM12276_18290).
7. Coproporphyrinogen III => Coproporphyrin III. Coproporphyrinogen III + 3 Oxygen <=> Coproporphyrin III + 3 Hydrogen peroxide (R04178, EC 1.3.3.15). Catalysed by protoporphyrinogen/coproporphyrinogen III oxidase: hemG (IFM12276_18300).
8. Coproporphyrin III => Fe-coproporphyrin III. Fe-coproporphyrin III + 2 H+ <=> Coproporphyrin III + Fe2+ (R11329, EC 4.99.1.9). Catalysed by protoporphyrin/coproporphyrin ferrochelatase: hemH (IFM12276_21300).
9. Fe-coproporphyrin III => Heme. Fe-coproporphyrin III + 2 Hydrogen peroxide <=> Heme + 2 CO2 + 4 H2O (R11522, EC 1.3.98.5). Catalysed by hydrogen peroxide-dependent heme synthase: IFM12276_18320.

[Siroheme biosynthesis, glutamyl-tRNA => siroheme (module M00846, complete in this genome)]
1. L-Glutamyl-tRNA(Glu) => (S)-4-Amino-5-oxopentanoate. Reaction R04109 (hemA), as in step 1 of module M00926.
2. (S)-4-Amino-5-oxopentanoate => 5-Aminolevulinate. Reaction R02272 (hemL, IFM12276_65210), as in step 2 of module M00926.
3. 5-Aminolevulinate => Porphobilinogen. Reaction R00036 (hemB), as in step 3 of module M00926.
4. Porphobilinogen => Hydroxymethylbilane. Reaction R00084 (hemC), as in step 4 of module M00926.
5. Hydroxymethylbilane => Uroporphyrinogen III. Reaction R03165 (IFM12276_10140, IFM12276_57440), as in step 5 of module M00926.
6. Uroporphyrinogen III => Precorrin 2. 2 S-Adenosyl-L-methionine + Uroporphyrinogen III <=> 2 S-Adenosyl-L-homocysteine + Precorrin 2 (R03194, EC 2.1.1.107). Catalysed by uroporphyrin-III C-methyltransferase / precorrin-2 dehydrogenase / sirohydrochlorin ferrochelatase: IFM12276_16100; uroporphyrinogen III methyltransferase / synthase: IFM12276_57440.
7. Precorrin 2 => Sirohydrochlorin. Precorrin 2 + NAD+ <=> Sirohydrochlorin + NADH + H+ (R03947, EC 1.3.1.76). Catalysed by uroporphyrin-III C-methyltransferase / precorrin-2 dehydrogenase / sirohydrochlorin ferrochelatase: IFM12276_16100.
8. Sirohydrochlorin => Siroheme. Siroheme + 2 H+ <=> Fe2+ + Sirohydrochlorin (R02864, EC 4.99.1.4). Catalysed by uroporphyrin-III C-methyltransferase / precorrin-2 dehydrogenase / sirohydrochlorin ferrochelatase: IFM12276_16100.

[Tetrahydrofolate biosynthesis, GTP => THF (module M00126, complete in this genome)]
1. GTP => Formamidopyrimidine nucleoside triphosphate. GTP + H2O <=> Formamidopyrimidine nucleoside triphosphate (R00428, EC 3.5.4.16). Catalysed by GTP cyclohydrolase IA: folE_1 (IFM12276_00850), folE_2 (IFM12276_25440).
2. Formamidopyrimidine nucleoside triphosphate => 2,5-Diaminopyrimidine nucleoside triphosphate. Formamidopyrimidine nucleoside triphosphate + H2O <=> 2,5-Diaminopyrimidine nucleoside triphosphate + Formate (R05046, EC 3.5.4.16). Catalysed by GTP cyclohydrolase IA: folE_1, folE_2.
3. 2,5-Diaminopyrimidine nucleoside triphosphate <=> 2,5-Diamino-6-(5'-triphosphoryl-3',4'-trihydroxy-2'-oxopentyl)-amino-4-oxopyrimidine (R05048, EC 3.5.4.16). Catalysed by GTP cyclohydrolase IA: folE_1, folE_2.
4. 2,5-Diamino-6-(5'-triphosphoryl-3',4'-trihydroxy-2'-oxopentyl)-amino-4-oxopyrimidine => 7,8-Dihydroneopterin 3'-triphosphate. 7,8-Dihydroneopterin 3'-triphosphate + H2O <=> 2,5-Diamino-6-(5'-triphosphoryl-3',4'-trihydroxy-2'-oxopentyl)-amino-4-oxopyrimidine (R04639, EC 3.5.4.16). Catalysed by GTP cyclohydrolase IA: folE_1, folE_2.
5. 7,8-Dihydroneopterin 3'-triphosphate => Dihydroneopterin phosphate. Reaction R04638. No gene is listed for this step.
6. Dihydroneopterin phosphate => 7,8-Dihydroneopterin. Reaction R04621. No gene is listed for this step.
* Alternative to steps 5-6: 7,8-Dihydroneopterin 3'-triphosphate => 7,8-Dihydroneopterin. 7,8-Dihydroneopterin 3'-triphosphate + 3 H2O <=> 7,8-Dihydroneopterin + 3 Orthophosphate (R04620, EC 3.1.3.1). Catalysed by alkaline phosphatase D: IFM12276_33300, IFM12276_45010.
7. 7,8-Dihydroneopterin => 6-(Hydroxymethyl)-7,8-dihydropterin. 7,8-Dihydroneopterin <=> Glycolaldehyde + 6-(Hydroxymethyl)-7,8-dihydropterin (R03504, EC 4.1.2.25). Catalysed by 7,8-dihydroneopterin aldolase/epimerase/oxygenase: folB (IFM12276_00870).
8. 6-(Hydroxymethyl)-7,8-dihydropterin => 6-Hydroxymethyl-7,8-dihydropterin diphosphate. ATP + 6-(Hydroxymethyl)-7,8-dihydropterin <=> AMP + 6-Hydroxymethyl-7,8-dihydropterin diphosphate (R03503, EC 2.7.6.3). Catalysed by 2-amino-4-hydroxy-6-hydroxymethyldihydropteridine diphosphokinase: IFM12276_00880.
9. From the product of step 7: 6-(Hydroxymethyl)-7,8-dihydropterin => Dihydropteroate. 6-(Hydroxymethyl)-7,8-dihydropterin + 4-Aminobenzoate <=> Dihydropteroate + H2O (R03066, EC 2.5.1.15). Catalysed by dihydropteroate synthase: folP (IFM12276_00860), IFM12276_08130.
10. From the product of step 8: 6-Hydroxymethyl-7,8-dihydropterin diphosphate => Dihydropteroate. 6-Hydroxymethyl-7,8-dihydropterin diphosphate + 4-Aminobenzoate <=> Diphosphate + Dihydropteroate (R03067, EC 2.5.1.15). Catalysed by dihydropteroate synthase: folP, IFM12276_08130.
11. Dihydropteroate => Dihydrofolate. ATP + Dihydropteroate + L-Glutamate <=> ADP + Orthophosphate + Dihydrofolate (R02237, EC 6.3.2.12, 6.3.2.17). Catalysed by dihydrofolate synthase / folylpolyglutamate synthase: IFM12276_48660.
12. Dihydrofolate <=> Tetrahydrofolate. Tetrahydrofolate + NAD+ <=> Dihydrofolate + NADH + H+ (R00936, EC 1.5.1.3). Catalysed by dihydrofolate reductase: folA (IFM12276_05130). Alternatively: Tetrahydrofolate + NADP+ <=> Dihydrofolate + NADPH + H+ (R00939, EC 1.5.1.3). Catalysed by dihydrofolate reductase: folA.

[NAD biosynthesis, aspartate => quinolinate => NAD (module M00115, complete in this genome)]
1. L-Aspartate => Iminoaspartate. L-Aspartate + Oxygen <=> Iminoaspartate + Hydrogen peroxide (R00481, EC 1.4.3.16). Catalysed by L-aspartate oxidase: IFM12276_43700.
2. Iminoaspartate => Quinolinate. Quinolinate + 2 H2O + Orthophosphate <=> Iminoaspartate + Glycerone phosphate (R04292, EC 2.5.1.72). Catalysed by quinolinate synthase: nadA (IFM12276_43710).
3. Quinolinate => Nicotinate D-ribonucleotide. Nicotinate D-ribonucleotide + Diphosphate + CO2 <=> Quinolinate + 5-Phospho-alpha-D-ribose 1-diphosphate (R03348, EC 2.4.2.19). Catalysed by nicotinate-nucleotide pyrophosphorylase (carboxylating): IFM12276_43690.
4. Nicotinate D-ribonucleotide => Deamino-NAD+. ATP + Nicotinate D-ribonucleotide <=> Diphosphate + Deamino-NAD+ (R03005, EC 2.7.7.18). Catalysed by nicotinate-nucleotide adenylyltransferase: nadD (IFM12276_48280).
5. Deamino-NAD+ => NAD+. ATP + Deamino-NAD+ + Ammonia <=> AMP + Diphosphate + NAD+ (R00189, EC 6.3.1.5). Catalysed by NAD+ synthase: nadE_1 (IFM12276_12820). Alternatively: ATP + Deamino-NAD+ + L-Glutamine + H2O <=> AMP + Diphosphate + NAD+ + L-Glutamate (R00257, EC 6.3.5.1). Catalysed by NAD+ synthase (glutamine-hydrolysing): nadE_2 (IFM12276_59060).

[Pyrimidine ribonucleotide biosynthesis, UMP => UDP/UTP,CDP/CTP (module M00052, complete in this genome)]
1. UMP <=> UDP. ATP + UMP <=> ADP + UDP (R00158, EC 2.7.4.22). Catalysed by uridylate kinase: pyrH (IFM12276_15370).
2. UDP <=> UTP. ATP + UDP <=> ADP + UTP (R00156, EC 2.7.4.6). Catalysed by nucleoside-diphosphate kinase: ndk (IFM12276_48640).
3. UTP => CTP. ATP + UTP + Ammonia <=> ADP + Orthophosphate + CTP (R00571, EC 6.3.4.2). Catalysed by CTP synthase: pyrG (IFM12276_42040). Alternatively: ATP + UTP + L-Glutamine + H2O <=> ADP + Orthophosphate + CTP + L-Glutamate (R00573, EC 6.3.4.2). Catalysed by CTP synthase: pyrG.
4. CTP <=> CDP. ATP + CDP <=> ADP + CTP (R00570, EC 2.7.4.6). Catalysed by nucleoside-diphosphate kinase: ndk.

[Pantothenate biosynthesis, valine/L-aspartate => pantothenate (module M00119, complete in this genome)]
1. L-Valine <=> 3-Methyl-2-oxobutanoic acid. L-Valine + 2-Oxoglutarate <=> 3-Methyl-2-oxobutanoic acid + L-Glutamate (R01214, EC 2.6.1.42). Catalysed by branched-chain amino acid aminotransferase: IFM12276_45240, IFM12276_67310.
2. 3-Methyl-2-oxobutanoic acid => 2-Dehydropantoate. 5,10-Methylenetetrahydrofolate + 3-Methyl-2-oxobutanoic acid + H2O <=> Tetrahydrofolate + 2-Dehydropantoate (R01226, EC 2.1.2.11). Catalysed by 3-methyl-2-oxobutanoate hydroxymethyltransferase: panB (IFM12276_45810).
3. 2-Dehydropantoate => (R)-Pantoate. (R)-Pantoate + NADP+ <=> 2-Dehydropantoate + NADPH + H+ (R02472, EC 1.1.1.169). Catalysed by 2-dehydropantoate 2-reductase: panE-3 (IFM12276_23710).
4. New starting compound: L-Aspartate => beta-Alanine. L-Aspartate <=> beta-Alanine + CO2 (R00489, EC 4.1.1.11). Catalysed by aspartate 1-decarboxylase: panD (IFM12276_00930).
5. (R)-Pantoate + beta-Alanine => Pantothenate. ATP + (R)-Pantoate + beta-Alanine <=> AMP + Diphosphate + Pantothenate (R02473, EC 6.3.2.1). Catalysed by pantoate--beta-alanine ligase: panC (IFM12276_00920).

[Coenzyme A biosynthesis, pantothenate => CoA (module M00120, complete in this genome)]
1. Pantothenate => D-4'-Phosphopantothenate. ATP + Pantothenate <=> ADP + D-4'-Phosphopantothenate (R03018, EC 2.7.1.33). Catalysed by type I pantothenate kinase: coaA (IFM12276_07000); type III pantothenate kinase: coaX (IFM12276_00940).
2. D-4'-Phosphopantothenate => (R)-4'-Phosphopantothenoyl-L-cysteine. CTP + D-4'-Phosphopantothenate + L-Cysteine <=> CMP + Diphosphate + (R)-4'-Phosphopantothenoyl-L-cysteine (R04231, EC 6.3.2.5). Catalysed by phosphopantothenoylcysteine decarboxylase / phosphopantothenate---cysteine ligase: coaBC (IFM12276_19770).
3. (R)-4'-Phosphopantothenoyl-L-cysteine => Pantetheine 4'-phosphate. (R)-4'-Phosphopantothenoyl-L-cysteine <=> Pantetheine 4'-phosphate + CO2 (R03269, EC 4.1.1.36). Catalysed by phosphopantothenoylcysteine decarboxylase / phosphopantothenate---cysteine ligase: coaBC.
4. Pantetheine 4'-phosphate => Dephospho-CoA. ATP + Pantetheine 4'-phosphate <=> Diphosphate + Dephospho-CoA (R03035, EC 2.7.7.3). Catalysed by pantetheine-phosphate adenylyltransferase: coaD (IFM12276_14600).
5. Dephospho-CoA => CoA. ATP + Dephospho-CoA <=> ADP + CoA (R00130, EC 2.7.1.24). Catalysed by dephospho-CoA kinase: IFM12276_43010.

[Biotin biosynthesis, pimeloyl-ACP/CoA => biotin (module M00123, complete in this genome)]
1. Pimeloyl-[acyl-carrier protein] => 8-Amino-7-oxononanoate. Pimeloyl-[acyl-carrier protein] + L-Alanine <=> 8-Amino-7-oxononanoate + Acyl-carrier protein + CO2 (R10124, EC 2.3.1.47). Catalysed by 8-amino-7-oxononanoate synthase: bioF (IFM12276_43880).
2. New starting compound: Pimeloyl-CoA => 8-Amino-7-oxononanoate. Pimeloyl-CoA + L-Alanine <=> 8-Amino-7-oxononanoate + CoA + CO2 (R03210, EC 2.3.1.47). Catalysed by 8-amino-7-oxononanoate synthase: bioF.
3. 8-Amino-7-oxononanoate => 7,8-Diaminononanoate. S-Adenosyl-L-methionine + 8-Amino-7-oxononanoate <=> S-Adenosyl-4-methylthio-2-oxobutanoate + 7,8-Diaminononanoate (R03231, EC 2.6.1.62). Catalysed by adenosylmethionine---8-amino-7-oxononanoate aminotransferase: bioA (IFM12276_43920).
4. 7,8-Diaminononanoate => Dethiobiotin. ATP + 7,8-Diaminononanoate + CO2 <=> ADP + Orthophosphate + Dethiobiotin (R03182, EC 6.3.3.3). Catalysed by dethiobiotin synthetase: bioD (IFM12276_43870).
5. Dethiobiotin => Biotin. Dethiobiotin + Sulfur donor + 2 S-Adenosyl-L-methionine + 2 e- + 2 H+ <=> Biotin + 2 L-Methionine + 2 5'-Deoxyadenosine (R01078, EC 2.8.1.6). Catalysed by biotin synthase: bioB (IFM12276_43770).

[Adenine ribonucleotide biosynthesis, IMP => ADP,ATP (module M00049, complete in this genome)]
1. IMP => N6-(1,2-Dicarboxyethyl)-AMP. GTP + IMP + L-Aspartate <=> GDP + Orthophosphate + N6-(1,2-Dicarboxyethyl)-AMP (R01135, EC 6.3.4.4). Catalysed by adenylosuccinate synthase: purA_1 (IFM12276_18960), purA_2 (IFM12276_60090).
2. N6-(1,2-Dicarboxyethyl)-AMP => AMP. N6-(1,2-Dicarboxyethyl)-AMP <=> Fumarate + AMP (R01083, EC 4.3.2.2). Catalysed by adenylosuccinate lyase: purB (IFM12276_02670).
3. AMP => ADP. ATP + AMP <=> 2 ADP (R00127, EC 2.7.4.3). Catalysed by adenylate kinase: adk (IFM12276_55080).
4. ADP => ATP. ATP + NDP <=> ADP + Nucleoside triphosphate (R00331, EC 2.7.4.6). Catalysed by nucleoside-diphosphate kinase: ndk.

[Lipoic acid biosynthesis, plants and bacteria, octanoyl-ACP => dihydrolipoyl-E2/H (module M00881, complete in this genome)]
1. Octanoyl-[acp] => [Lipoyl-carrier protein E2]-N6-octanoyl-L-lysine. Octanoyl-[acp] + Lipoyl-carrier protein E2 <=> [Lipoyl-carrier protein E2]-N6-octanoyl-L-lysine + Acyl-carrier protein (R12427, EC 2.3.1.181). Catalysed by lipoyl(octanoyl) transferase: lipB_1 (IFM12276_38090), lipB_2 (IFM12276_45340).
2. [Lipoyl-carrier protein E2]-N6-octanoyl-L-lysine => Enzyme N6-(dihydrolipoyl)lysine. [Lipoyl-carrier protein E2]-N6-octanoyl-L-lysine + [Fe-S] cluster scaffold protein carrying a [4Fe-4S]2+ cluster + 2 S-Adenosyl-L-methionine + 2 Reduced [2Fe-2S] ferredoxin + 8 H+ <=> Enzyme N6-(dihydrolipoyl)lysine + [Fe-S] cluster scaffold protein + 2 Hydrogen sulfide + 4 Fe2+ + 2 L-Methionine + 2 5'-Deoxyadenosine + 2 Oxidized [2Fe-2S] ferredoxin (R12423, EC 2.8.1.8). Catalysed by lipoyl synthase: lipA (IFM12276_45350).
3. From the substrate of step 1: Octanoyl-[acp] => [Glycine cleavage system H]-N6-octanoyl-L-lysine. Octanoyl-[acp] + Glycine cleavage system H <=> [Glycine cleavage system H]-N6-octanoyl-L-lysine + Acyl-carrier protein (R12428, EC 2.3.1.181). Catalysed by lipoyl(octanoyl) transferase: lipB_1, lipB_2.
4. [Glycine cleavage system H]-N6-octanoyl-L-lysine => Dihydrolipoylprotein. [Glycine cleavage system H]-N6-octanoyl-L-lysine + [Fe-S] cluster scaffold protein carrying a [4Fe-4S]2+ cluster + 2 S-Adenosyl-L-methionine + 2 Reduced [2Fe-2S] ferredoxin + 8 H+ <=> Dihydrolipoylprotein + [Fe-S] cluster scaffold protein + 2 Hydrogen sulfide + 4 Fe2+ + 2 L-Methionine + 2 5'-Deoxyadenosine + 2 Oxidized [2Fe-2S] ferredoxin (R12424, EC 2.8.1.8). Catalysed by lipoyl synthase: lipA.

[Cobalamin biosynthesis, aerobic, uroporphyrinogen III => precorrin 2 => cobyrinate a,c-diamide (module M00925, partly present)]
1. Uroporphyrinogen III => Precorrin 2. Reaction R03194 (IFM12276_16100, IFM12276_57440), as in step 6 of module M00846.
2. Precorrin 2 => Precorrin 3A. S-Adenosyl-L-methionine + Precorrin 2 <=> S-Adenosyl-L-homocysteine + Precorrin 3A + H+ (R03948, EC 2.1.1.130). Catalysed by precorrin-2 C20-methyltransferase / precorrin-3B C17-methyltransferase: IFM12276_23860.
3. Precorrin 3A => Precorrin 3B. Precorrin 3A + Oxygen + NADH + H+ <=> Precorrin 3B + NAD+ + H2O (R05217, EC 1.14.13.83). Catalysed by precorrin-3B synthase: cobG (IFM12276_23900).
4. Precorrin 3B => Precorrin 4. S-Adenosyl-L-methionine + Precorrin 3B <=> S-Adenosyl-L-homocysteine + Precorrin 4 (R05180, EC 2.1.1.131). Catalysed by precorrin-2 C20-methyltransferase / precorrin-3B C17-methyltransferase: IFM12276_23860.
5. Precorrin 4 => Precorrin 5. S-Adenosyl-L-methionine + Precorrin 4 <=> S-Adenosyl-L-homocysteine + Precorrin 5 (R05181, EC 2.1.1.133). Catalysed by precorrin-4/cobalt-precorrin-4 C11-methyltransferase: cobM (IFM12276_04840).
6. Precorrin 5 => Precorrin 6X. Precorrin 6X + Acetate + S-Adenosyl-L-homocysteine <=> Precorrin 5 + S-Adenosyl-L-methionine + H2O (R05219, EC 2.1.1.152). Catalysed by precorrin-6A synthase: cobF (IFM12276_05150).
7. Precorrin 6X => Precorrin 6Y. Precorrin 6Y + NADP+ <=> Precorrin 6X + NADPH + H+ (R05150, EC 1.3.1.54). Catalysed by precorrin-6A/cobalt-precorrin-6A reductase: IFM12276_23830.
8. Precorrin 6Y => Precorrin 8X. 2 S-Adenosyl-L-methionine + Precorrin 6Y <=> 2 S-Adenosyl-L-homocysteine + Precorrin 8X + CO2 (R05149, EC 2.1.1.132). Catalysed by precorrin-6B C5,15-methyltransferase / cobalt-precorrin-6B C5,C15-methyltransferase: IFM12276_23800.
9. Precorrin 8X <=> Hydrogenobyrinate (R05177, EC 5.4.99.61). Catalysed by precorrin-8X/cobalt-precorrin-8 methylmutase: cobH (IFM12276_23870).
10. Hydrogenobyrinate => Hydrogenobyrinate a,c diamide. Hydrogenobyrinate + 2 L-Glutamine + 2 ATP + 2 H2O <=> Hydrogenobyrinate a,c diamide + 2 Orthophosphate + 2 L-Glutamate + 2 ADP (R05224, EC 6.3.5.9). Catalysed by cobyrinic acid a,c-diamide synthase: cobB_1 (IFM12276_16030).
11. Hydrogenobyrinate a,c diamide => Cob(II)yrinate a,c diamide. Hydrogenobyrinate a,c diamide + Cobalt ion + ATP + H2O <=> Cob(II)yrinate a,c diamide + Orthophosphate + ADP + H+ (R05227, EC 6.6.1.2). Catalysed by cobaltochelatase CobN: IFM12276_23970.

[Heme biosynthesis, plants and bacteria, glutamate => heme (module M00121, partly present)]
1. L-Glutamate => L-Glutamyl-tRNA(Glu). tRNA(Glu) + L-Glutamate + ATP <=> L-Glutamyl-tRNA(Glu) + Diphosphate + AMP (R05578, EC 6.1.1.17). Catalysed by glutamyl-tRNA synthetase: gltX (IFM12276_14300), gluQ (IFM12276_66590).
2. L-Glutamyl-tRNA(Glu) => (S)-4-Amino-5-oxopentanoate. Reaction R04109 (hemA), as in step 1 of module M00926.
3. (S)-4-Amino-5-oxopentanoate => 5-Aminolevulinate. Reaction R02272 (hemL, IFM12276_65210), as in step 2 of module M00926.
4. 5-Aminolevulinate => Porphobilinogen. Reaction R00036 (hemB), as in step 3 of module M00926.
5. Porphobilinogen => Hydroxymethylbilane. Reaction R00084 (hemC), as in step 4 of module M00926.
6. Hydroxymethylbilane => Uroporphyrinogen III. Reaction R03165 (IFM12276_10140, IFM12276_57440), as in step 5 of module M00926.
7. Uroporphyrinogen III => Coproporphyrinogen III. Reaction R03197 (hemE), as in step 6 of module M00926.
8. Coproporphyrinogen III => Protoporphyrinogen IX. Reaction R03220 or R06895. No gene is listed for this step.
9. Protoporphyrinogen IX => Protoporphyrin. Protoporphyrinogen IX + 3 Oxygen <=> Protoporphyrin + 3 Hydrogen peroxide (R03222, EC 1.3.3.4). Catalysed by protoporphyrinogen/coproporphyrinogen III oxidase: hemG.
10. Protoporphyrin => Heme. Protoporphyrin + Fe2+ <=> Heme + 2 H+ (R00310, EC 4.98.1.1). Catalysed by protoporphyrin/coproporphyrin ferrochelatase: hemH.

[Menaquinone biosynthesis, chorismate (+ polyprenyl-PP) => menaquinol (module M00116, partly present)]
1. Chorismate <=> Isochorismate. Reaction R01717. No gene is listed for this step.
2. Isochorismate => 2-Succinyl-5-enolpyruvyl-6-hydroxy-3-cyclohexene-1-carboxylate. Isochorismate + 2-Oxoglutarate <=> 2-Succinyl-5-enolpyruvyl-6-hydroxy-3-cyclohexene-1-carboxylate + CO2 (R08165, EC 2.2.1.9). Catalysed by 2-succinyl-5-enolpyruvyl-6-hydroxy-3-cyclohexene-1-carboxylate synthase: menD (IFM12276_57020).
3. 2-Succinyl-5-enolpyruvyl-6-hydroxy-3-cyclohexene-1-carboxylate => (1R,6R)-6-Hydroxy-2-succinylcyclohexa-2,4-diene-1-carboxylate. Reaction R08166. No gene is listed for this step.
4. (1R,6R)-6-Hydroxy-2-succinylcyclohexa-2,4-diene-1-carboxylate => 2-Succinylbenzoate. 2-Succinylbenzoate + H2O <=> (1R,6R)-6-Hydroxy-2-succinylcyclohexa-2,4-diene-1-carboxylate (R04031, EC 4.2.1.113). Catalysed by o-succinylbenzoate synthase: menC (IFM12276_62150).
5. 2-Succinylbenzoate => 2-Succinylbenzoyl-CoA. ATP + 2-Succinylbenzoate + CoA <=> AMP + Diphosphate + 2-Succinylbenzoyl-CoA (R04030, EC 6.2.1.26). Catalysed by o-succinylbenzoate---CoA ligase: IFM12276_57070.
